One subsystem of TRUNC_070 (petemeng/metagenomics-best-practices), a genome-scale metabolic model of an organism or community that the file does not name: 11 reactions and 11 genes.

reaction | equation | compartment | EC | gene rule | PMID
1-(5-phospho-D-ribosyl)-ATP:diphosphate phospho-alpha-D-ribosyl-transferase | ATP + PRPP => H+ + PPi + Phosphoribosyl-ATP | cytosol | 2.4.2.17 | TRUNC_070__k141_16170_25 | -
Phosphoribosyl-ATP pyrophosphohydrolase | H2O + Phosphoribosyl-ATP => 2 H+ + PPi + Phosphoribosyl-AMP | cytosol | 3.6.1.31 | TRUNC_070__k141_21507_69 | -
1-(5-phospho-D-ribosyl)-AMP 1,6-hydrolase | H2O + Phosphoribosyl-AMP <=> phosphoribosylformiminoaicar-phosphate | cytosol | 3.5.4.19 | TRUNC_070__k141_21507_68 | -
N-(5'-Phospho-D-ribosylformimino)-5-amino-1- (5''-phospho-D-ribosyl)-4-imidazolecarboxamide ketol-isomerase | H+ + phosphoribosylformiminoaicar-phosphate <=> phosphoribulosylformimino-AICAR-phosphate | cytosol | 5.3.1.16 | TRUNC_070__k141_21507_66 | -
Imidazole-glycerol-3-phosphate synthase | 2 H+ + L-Glutamate + D-erythro-imidazol-glycerol-phosphate + AICAR <=> L-Glutamine + phosphoribulosylformimino-AICAR-phosphate | cytosol | 4.3.2.10 | TRUNC_070__k141_21507_65 and TRUNC_070__k141_21507_67 | -
L-Histidinol-phosphate phosphohydrolase | H2O + L-histidinol-phosphate => Phosphate + L-Histidinol | cytosol | 3.1.3.15 | TRUNC_070__k141_20443_137 | -
L-Histidinol:NAD+ oxidoreductase | H2O + 2 NAD + L-Histidinol => 3 H+ + 2 NADH + L-Histidine | cytosol | 1.1.1.23 | TRUNC_070__k141_16170_24 | -
L-Histidinol:NAD+ oxidoreductase | NAD + L-Histidinol <=> H+ + NADH + L-Histidinal | cytosol | 1.1.1.23 | TRUNC_070__k141_16170_24 | -
L-Histidinal:NAD+ oxidoreductase | H2O + NAD + L-Histidinal => 2 H+ + NADH + L-Histidine | cytosol | 1.1.1.23 | TRUNC_070__k141_16170_24 | -
5-Amino-2-oxopentanoate:2-oxoglutarate aminotransferase | 2-Oxoglutarate + L-histidinol-phosphate <=> L-Glutamate + imidazole acetol-phosphate | cytosol | 2.6.1.9 | TRUNC_070__k141_21507_63 or TRUNC_070__k141_55353_4 | -
D-erythro-1-(Imidazol-4-yl)glycerol 3-phosphate hydro-lyase | D-erythro-imidazol-glycerol-phosphate => H2O + imidazole acetol-phosphate | cytosol | 4.2.1.19 | TRUNC_070__k141_21507_64 | -

Subsystem: L-histidine biosynthesis